AGORA2 Bacillus cereus G9842: Vitamin B2 metabolism
Organism: Bacillus cereus G9842
13 reactions and 13 genes.

1. 3,4-Dihydroxy-2-butanone-4-phosphate synthase (DB4PS), EC 4.1.99.12
   D-ribulose 5-phosphate(2-) => 3,4-dihydroxy-2-butanone 4-phosphate + Formate + H+  (cytosol)
   Genes: 405531.7.4139_6.peg
   MetaNetX MNXR26412

2. riboflavin synthase (RBFSa), EC 2.5.1.9
   4-(1-D-Ribitylamino)-5-aminouracil + 3,4-dihydroxy-2-butanone 4-phosphate => 6,7-Dimethyl-8-(1-D-ribityl)lumazine + 2 H2O + phosphate  (cytosol)
   Genes: 405531.7.4140_8.peg
   MetaNetX MNXR82301

3. riboflavin synthase (RBFSb), EC 2.5.1.9
   2 6,7-Dimethyl-8-(1-D-ribityl)lumazine => 4-(1-D-Ribitylamino)-5-aminouracil + Riboflavin  (cytosol)
   Genes: 405531.7.4138_10.peg
   MetaNetX MNXR84099

4. Riboflavin Kinase (RBFK), EC 2.7.1.26
   ATP + Riboflavin => ADP + FMN + H+  (cytosol)
   Genes: 405531.7.3824_17_19.peg
   KEGG R00549; MetaNetX MNXR103429

5. FMN Adenylyltransferase (FMNAT), EC 2.7.7.2
   ATP + FMN + H+ => FAD + Diphosphate  (cytosol)
   Genes: 405531.7.3824_17_19.peg
   Rhea 17240; KEGG R00161; MetaNetX MNXR95501

6. diaminohydroxyphosphoribosylaminopryrimidine deaminase (25drapp) (DHPPDA2), EC 3.5.4.26
   2,5-Diamino-6-(ribosylamino)-4-(3H)-pyrimidinone 5-phosphate + H2O + H+ => 5-Amino-6-(5-phosphoribosylamino)uracil + Ammonium  (cytosol)
   Genes: 405531.7.4137_2_5.peg

7. 5-amino-6-(5-phosphoribosylamino)uracil reductase (APRAUR), EC 1.1.1.193
   5-Amino-6-(5-phosphoribosylamino)uracil + H+ + NADPH => 5-Amino-6-(5-phosphoribitylamino)uracil + NADP+  (cytosol)
   Genes: 405531.7.4137_2_5.peg
   MetaNetX MNXR745

8. pyrimidine phosphatase (PMDPHT), EC 3.1.3.-
   5-Amino-6-(5-phosphoribitylamino)uracil + H2O => 4-(1-D-Ribitylamino)-5-aminouracil + phosphate  (cytosol)
   MetaNetX MNXR4352

9. Ferroxidase (FERO), EC 1.16.3.1
   4 Fe2+ + 4 H+ + O2 => 4 Fe3+ + 2 H2O  (cytosol)
   Genes: 6666666.58845.peg.1888 or 6666666.58845.peg.5077
   MetaNetX MNXR2250

10. GTP cyclohydrolase II (GTPCII), EC 3.5.4.25
   GTP + 3 H2O => 2,5-Diamino-6-hydroxy-4-(5-phosphoribosylamino)-pyrimidine + Formate + 2 H+ + Diphosphate  (cytosol)
   Genes: 405531.7.4139_6.peg
   MetaNetX MNXR2835

11. diaminohydroxyphosphoribosylaminopyrimidine deaminase (DHPPDA), EC 3.5.4.26
   2,5-Diamino-6-hydroxy-4-(5-phosphoribosylamino)-pyrimidine + H2O + H+ => 5-Amino-6-(5-phosphoribosylamino)uracil + Ammonium  (cytosol)
   Genes: 6666666.58845.peg.4142 and 6666666.58845.peg.4142
   MetaNetX MNXR82287

12. GTP diphosphokinase (GTPDPK), EC 2.7.6.5
   ATP + GTP => AMP + Guanosine 3-diphosphate 5-triphosphate + H+  (cytosol)
   Genes: 6666666.58845.peg.4449 or (6666666.58845.peg.2739 or 6666666.58845.peg.1107)
   MetaNetX MNXR69192

13. 5-Nucleotidase (dTMP) (NTD5_a), EC 3.1.3.35, 3.1.3.5, 3.1.3.89
   H2O + NMN => phosphate + N-Ribosylnicotinamide  (cytosol)
   Genes: 6666666.58845.peg.3083 or 6666666.58845.peg.4133
   MetaNetX MNXR15016

Genes: 405531.7.4137_2_5.peg, 405531.7.4139_6.peg, 6666666.58845.peg.4142, 6666666.58845.peg.1888, 6666666.58845.peg.5077, 405531.7.3824_17_19.peg, 6666666.58845.peg.4449, 6666666.58845.peg.2739, 6666666.58845.peg.1107, 6666666.58845.peg.3083, 6666666.58845.peg.4133, 405531.7.4140_8.peg, 405531.7.4138_10.peg